Glycine, serine and threonine metabolism in Desulfomicrobium orale DSM 12838
Subsystem of 888061.5 (emmamglass/ProbioticsAndWomensHealth), a genome-scale metabolic model of Desulfomicrobium orale DSM 12838. It holds 22 reactions and 25 genes.
The model file names no subsystems; reactions are grouped by the subsystem or pathway that their identifiers have in BiGG, VMH, KEGG or MetaCyc, so a group may be only a fragment of its pathway.
The model names genes by KEGG entries, such as doa:AXF15_08080. These are probably homologs, not this organism's own genes.

1. Aspartate Kinase, EC 2.7.2.4
   ATP + L-Aspartate <=> 4-Phospho-L-aspartate + ADP  (cytosol)
   Genes: doa:AXF15_08080 or doa:AXF15_01600

2. Aspartate-Semialdehyde Dehydrogenase, EC 1.2.1.11
   NADPH + H+ + 4-Phospho-L-aspartate <=> L-Aspartate4-semialdehyde + NADP + Phosphate  (cytosol)
   Genes: kci:CKCE_0405 or doa:AXF15_11920

3. Homoserine Dehydrogenase, EC 1.1.1.3
   NAD + L-Homoserine <=> NADH + H+ + L-Aspartate4-semialdehyde  (cytosol)
   Genes: doa:AXF15_01945

4. Homoserine Dehydrogenase, EC 1.1.1.3
   NADP + L-Homoserine <=> NADPH + H+ + L-Aspartate4-semialdehyde  (cytosol)
   Genes: doa:AXF15_01945

5. Glycine Transaminase, EC 2.6.1.4, 2.6.1.44
   L-Glutamate + Glyoxalate <=> 2-Oxoglutarate + Glycine  (cytosol)
   Genes: psyc:DABAL43B_1131

6. Glycine-Cleavage Complex (Lipoylprotein), Mitochondrial, EC 1.4.4.2
   Lipoylprotein + Glycine + H+ <=> S-Aminomethyldihydrolipoylprotein + CO2  (cytosol)
   Genes: doa:AXF15_09545 or doa:AXF15_09550

7. S-Aminomethyldihydrolipoylprotein:(6S)-Tetrahydrofolate Aminomethyltransferase (Ammonia-Forming), EC 2.1.2.10
   Tetrahydrofolate + S-Aminomethyldihydrolipoylprotein <=> Dihydrolipolprotein + NH3 + 5-10-Methylenetetrahydrofolate  (cytosol)
   Genes: doa:AXF15_07945

8. 5,10-Methylenetetrahydrofolate:glycine hydroxymethyltransferase, EC 2.1.2.1
   L-Serine + Tetrahydrofolate <=> H2O + Glycine + 5-10-Methylenetetrahydrofolate  (cytosol)
   Genes: doa:AXF15_06365

9. Serine--Glyoxylate Aminotransferase, EC 2.6.1.45
   Glyoxalate + L-Serine <=> Hydroxypyruvate + Glycine  (cytosol)
   Genes: psyc:DABAL43B_1131

10. Serine--Pyruvate Aminotransferase, EC 2.6.1.51
   Pyruvate + L-Serine <=> L-Alanine + Hydroxypyruvate  (cytosol)
   Genes: psyc:DABAL43B_1131

11. D-Glycerate Dehydrogenase, EC 1.1.1.26, 1.1.1.29, 1.1.1.81
   NAD + Glycerate <=> NADH + H+ + Hydroxypyruvate  (cytosol)
   Genes: doa:AXF15_00015

12. dihydrolipoylprotein:NAD+ oxidoreductase, EC 1.8.1.4
   NAD + Dihydrolipolprotein <=> NADH + H+ + Lipoylprotein  (cytosol)
   Genes: doa:AXF15_04175

13. Creatine amidinohydrolase, EC 3.5.3.3
   Creatine + H2O => Urea + Sarcosine  (cytosol)
   Genes: djj:COP05_06865 or kfv:AS188_03515

14. SARCOX-RXN, EC 1.5.3.1
   Sarcosine + H2O + O2 => Formaldehyde + H2O2 + Glycine  (cytosol)
   Genes: caqu:CAQU_05415

15. R09800, EC 3.5.4.44
   Ectoine + H2O <=> (2S)-2-acetamido-4-aminobutanoate  (cytosol)
   Genes: htq:FRZ44_08400 or nag:AArcMg_2880

16. N2-acetyl-L-2,4-diaminobutanoate amidohydrolase, EC 3.5.1.-, 3.5.1.125
   (2S)-2-acetamido-4-aminobutanoate + H2O <=> L-2,4-Diaminobutyrate + Acetate  (cytosol)
   Genes: daa:AKL17_0185

17. L-O-Phosphoserine phosphohydrolase, EC 3.1.3.3
   phosphoserine + H2O => Phosphate + L-Serine  (cytosol)
   Genes: doa:AXF15_03045 or ave:Arcve_1074

18. L-Serine Hydro-Lyase (Adding Hydrogen Sulfide, L-Cysteine-Forming), EC 4.2.1.22
   L-Serine + H+ + H2S <=> H2O + L-Cysteine  (cytosol)
   Genes: doa:AXF15_09515

19. CYSTATHIONINE-BETA-SYNTHASE-RXN, EC 4.2.1.22
   Homocysteine + L-Serine <=> (2R)-2-azaniumyl-4-{[(2R)-2-azaniumyl-2-carboxylatoethyl]sulfanyl}butanoate + H2O  (cytosol)
   Genes: doa:AXF15_09515

20. Cdp-Diacylglycerol:L-Serine 3-Phosphatidyltransferase, EC 2.7.8.8
   L-Serine + CDP-diacylglycerol <=> ps_BS + CMP + H+  (cytosol)
   Genes: doa:AXF15_11885

21. Tryptophan Synthase, EC 4.2.1.20
   L-Serine + Indoleglycerol phosphate <=> H2O + L-Tryptophan + Glyceraldehyde3-phosphate  (cytosol)
   Genes: doa:AXF15_10765

22. O-Phospho-L-homoserine phospho-lyase (adding water), EC 4.2.3.1, 4.2.99.2
   O-Phospho-L-homoserine + H2O => L-Threonine + Phosphate  (cytosol)
   Genes: camp:CFT03427_1061 or doa:AXF15_02010

Genes: doa:AXF15_09515, doa:AXF15_08080, doa:AXF15_01600, doa:AXF15_11885, doa:AXF15_09545, doa:AXF15_09550, caqu:CAQU_05415, psyc:DABAL43B_1131, daa:AKL17_0185, djj:COP05_06865, kfv:AS188_03515, htq:FRZ44_08400, nag:AArcMg_2880, doa:AXF15_03045, ave:Arcve_1074, kci:CKCE_0405, doa:AXF15_11920, doa:AXF15_01945, doa:AXF15_07945, doa:AXF15_04175, camp:CFT03427_1061, doa:AXF15_02010, doa:AXF15_06365, doa:AXF15_10765, doa:AXF15_00015